Path2Models BMID000000141707: Reactions with no subsystem (part 3 of 5)
Organism: Psychrobacter arcticus (strain DSM 17307 / 273-4)
686 reactions and 407 genes.

- H(+) + NADH(2-) + acetyl-CoA(4-) + NADPH + malonyl-CoA ⇌ CoA + CO(2) + acyl-CoA + NADP(+) + NAD(+) in the intracellular. MNXR61944_i (EC 2.3.1.86), encoded by MetaCyc_GI3A_317_MONOMER.
- CO(2) + a 3-oxo-myristoyl-[acp] + holo-[acyl-carrier protein] ⇌ a dodecanoyl-[acp] + a malonyl-[acp] in the intracellular. MNXR37884_i (EC 2.3.1.41), encoded by MetaCyc_GI3A_317_MONOMER or MetaCyc_GI3A_1944_MONOMER or MetaCyc_GI3A_2022_MONOMER.
- CO(2) + a 3-oxo-octanoyl-[acp] + holo-[acyl-carrier protein] ⇌ a malonyl-[acp] + a hexanoyl-[acp] in the intracellular. MNXR37881_i (EC 2.3.1.41), encoded by MetaCyc_GI3A_1944_MONOMER or MetaCyc_GI3A_2022_MONOMER.
- CoA + CO(2) + a 3-oxo-behenoyl-[acp] ⇌ icosanoyl-CoA(4-) + a malonyl-[acp] in the intracellular. MNXR24531_i (EC 2.3.1.41), encoded by MetaCyc_GI3A_1083_MONOMER or MetaCyc_GI3A_1944_MONOMER or MetaCyc_GI3A_2022_MONOMER.
- CO(2) + a 3-oxo-decanoyl-[acp] + holo-[acyl-carrier protein] ⇌ an octanoyl-[acp] + a malonyl-[acp] in the intracellular. MNXR37882_i (EC 2.3.1.41), encoded by MetaCyc_GI3A_1944_MONOMER or MetaCyc_GI3A_2022_MONOMER.
- H(+) + NADH(2-) + a trans oct-2-enoyl-[acp] ⇌ an octanoyl-[acp] + NAD(+) in the intracellular. MNXR23950_i (EC 1.3.1.9), encoded by MetaCyc_GI3A_1076_MONOMER.
- H(+) + an octanoyl-[acp] + malonyl-CoA ⇌ CoA + CO(2) + a 3-oxo-decanoyl-[acp] in the intracellular. MNXR63794_i (EC 2.3.1.41), encoded by MetaCyc_GI3A_317_MONOMER or MetaCyc_GI3A_1944_MONOMER or MetaCyc_GI3A_2022_MONOMER.
- H(+) + NADPH + a 3-oxo-decanoyl-[acp] ⇌ NADP(+) + an (R)-3-hydroxydecanoyl-[acp] in the intracellular. MNXR23871_i (EC 1.1.1.100), no gene assigned.
- H2O + a trans-Δ2-decenoyl-[acp] ⇌ an (R)-3-hydroxydecanoyl-[acp] in the intracellular. MNXR20342_i (EC 4.2.1.59), encoded by MetaCyc_GI3A_317_MONOMER.
- a stearoyl-[acp] + NADP(+) ⇌ a trans-octadec-2-enoyl-[acp] + NADPH + H(+) in the intracellular. RXN3O-5293, encoded by MetaCyc_GI3A_317_MONOMER.
- H(+) + NADH(2-) + a trans-octadec-2-enoyl-[acp] ⇌ a stearoyl-[acp] + NAD(+) in the intracellular. MNXR23934_i (EC 1.3.1.9), no gene assigned.
- a stearoyl-[acp] + CoA ⇌ stearoyl-CoA(4-) + holo-[acyl-carrier protein] in the intracellular. RXN3O-5304, encoded by MetaCyc_GI3A_317_MONOMER.
- a cis-delta19-C38:1-[acp] + a malonyl-[acp] ⇌ a cis-delta21-3-oxo-C40:1-[acp] + CO(2) + holo-[acyl-carrier protein] in the intracellular. MNXR64018_i (EC 2.3.1.41), encoded by MetaCyc_GI3A_1944_MONOMER or MetaCyc_GI3A_2022_MONOMER.
- H(+) + a cis-delta21-3-oxo-C40:1-[acp] + NADPH ⇌ a cis-delta21-3-hydroxyC40:1-[acp] + NADP(+) in the intracellular. MNXR64043_i (EC 1.1.1.100), no gene assigned.
- H(+) + NADPH + a trans tetradec-2-enoyl-[acp] ⇌ NADP(+) + a myristoyl-[acp] in the intracellular. MNXR23880_i (EC 1.3.1.39), encoded by MetaCyc_GI3A_317_MONOMER.
- H(+) + NADH(2-) + a trans tetradec-2-enoyl-[acp] ⇌ a myristoyl-[acp] + NAD(+) in the intracellular. MNXR23953_i (EC 1.3.1.9), no gene assigned.
- H(+) + a myristoyl-[acp] + malonyl-CoA ⇌ CoA + CO(2) + a 3-oxo-palmitoyl-[acp] in the intracellular. MNXR63797_i (EC 2.3.1.41), encoded by MetaCyc_GI3A_317_MONOMER or MetaCyc_GI3A_1944_MONOMER or MetaCyc_GI3A_2022_MONOMER.
- CO(2) + a 3-oxo-palmitoyl-[acp] + holo-[acyl-carrier protein] ⇌ a myristoyl-[acp] + a malonyl-[acp] in the intracellular. MNXR37885_i (EC 2.3.1.41), no gene assigned.
- holo-[acyl-carrier protein] + Kdo2-lipid A(6-) ⇌ (KDO)2-(lauroyl)-lipid IVA + a myristoyl-[acp] in the intracellular. MNXR37201_i (EC 2.3.1.-), encoded by MetaCyc_GI3A_1236_MONOMER or MetaCyc_GI3A_1606_MONOMER.
- a palmitoyl-[acp] + a malonyl-[acp] ⇌ a 3-oxo-stearoyl-[acp] + CO(2) + holo-[acyl-carrier protein] in the intracellular. RXN3O-1803, encoded by MetaCyc_GI3A_317_MONOMER or MetaCyc_GI3A_1944_MONOMER or MetaCyc_GI3A_2022_MONOMER.
- H(+) + a palmitoyl-[acp] + malonyl-CoA ⇌ a 3-oxo-stearoyl-[acp] + CoA + CO(2) in the intracellular. MNXR63788_i (EC 2.3.1.41), encoded by MetaCyc_GI3A_1944_MONOMER or MetaCyc_GI3A_2022_MONOMER.
- H(+) + a 3-oxo-stearoyl-[acp] + NADPH ⇌ a (R)-3-hydroxystearoyl-[acp] + NADP(+) in the intracellular. MNXR23932_i (EC 1.1.1.100), encoded by MetaCyc_GI3A_317_MONOMER or MetaCyc_GI3A_538_MONOMER or MetaCyc_GI3A_1341_MONOMER or MetaCyc_GI3A_1915_MONOMER.
- a trans-octadec-2-enoyl-[acp] + H2O ⇌ a (R)-3-hydroxystearoyl-[acp] in the intracellular. MNXR23933_i (EC 4.2.1.59), no gene assigned.
- H(+) + NADPH + a trans hexadecenoyl-[acp] ⇌ a palmitoyl-[acp] + NADP(+) in the intracellular. MNXR23883_i (EC 1.3.1.39), encoded by MetaCyc_GI3A_317_MONOMER.
- H(+) + NADH(2-) + a trans hexadecenoyl-[acp] ⇌ a palmitoyl-[acp] + NAD(+) in the intracellular. MNXR23954_i (EC 1.3.1.9), encoded by MetaCyc_GI3A_1076_MONOMER.
- H2O + a palmitoyl-[acp] ⇌ H(+) + palmitate + holo-[acyl-carrier protein] in the intracellular. MNXR37887_i (EC 3.1.2.14), no gene assigned.
- a cis-delta7-C26:1-[acp] + a malonyl-[acp] ⇌ a cis-delta9-3-oxo-C28:1-[acp] + CO(2) + holo-[acyl-carrier protein] in the intracellular. MNXR64033_i (EC 2.3.1.41), encoded by MetaCyc_GI3A_1944_MONOMER or MetaCyc_GI3A_2022_MONOMER.
- H(+) + a cis-delta9-3-oxo-C28:1-[acp] + NADPH ⇌ a cis-delta9-3-hydroxyC28:1-[acp] + NADP(+) in the intracellular. MNXR64035_i (EC 1.1.1.100), no gene assigned.
- H(+) + a trans-2-enoyl-[acyl-carrier protein] + NADPH ⇌ NADP(+) + a 2,3,4-saturated fatty acyl-[acp] in the intracellular. MNXR20331_i (EC 1.3.1.10), encoded by MetaCyc_GI3A_317_MONOMER.
- H(+) + NADH(2-) + a trans-2-enoyl-[acyl-carrier protein] ⇌ a 2,3,4-saturated fatty acyl-[acp] + NAD(+) in the intracellular. MNXR20330_i (EC 1.3.1.9), encoded by MetaCyc_GI3A_1076_MONOMER.
- CO(2) + a 3-oxoacyl-[acp] + holo-[acyl-carrier protein] ⇌ a 2,3,4-saturated fatty acyl-[acp] + a malonyl-[acp] in the intracellular. MNXR36837_i (EC 2.3.1.41), encoded by MetaCyc_GI3A_1083_MONOMER or MetaCyc_GI3A_317_MONOMER or MetaCyc_GI3A_1944_MONOMER or MetaCyc_GI3A_2022_MONOMER.
- a 3-oxo-pimelyl-[acp] methyl ester + CO(2) + holo-[acyl-carrier protein] ⇌ a glutaryl-[acp] methyl ester + a malonyl-[acp] in the intracellular. MNXR37413_i (EC 2.3.1.41), encoded by MetaCyc_GI3A_1944_MONOMER or MetaCyc_GI3A_2022_MONOMER.
- H(+) + an enoylglutaryl-[acp] methyl ester + NADPH ⇌ a glutaryl-[acp] methyl ester + NADP(+) in the intracellular. MNXR21508_i (EC 1.3.1.10), no gene assigned.
- H(+) + NADPH + a trans dodec-2-enoyl-[acp] ⇌ NADP(+) + a dodecanoyl-[acp] in the intracellular. MNXR23876_i (EC 1.3.1.39), no gene assigned.
- H(+) + NADH(2-) + a trans dodec-2-enoyl-[acp] ⇌ a dodecanoyl-[acp] + NAD(+) in the intracellular. MNXR23952_i (EC 1.3.1.9), no gene assigned.
- H(+) + a dodecanoyl-[acp] + malonyl-CoA ⇌ CoA + CO(2) + a 3-oxo-myristoyl-[acp] in the intracellular. MNXR63796_i (EC 2.3.1.41), encoded by MetaCyc_GI3A_317_MONOMER or MetaCyc_GI3A_1944_MONOMER or MetaCyc_GI3A_2022_MONOMER.
- H(+) + NADPH + a 3-oxo-myristoyl-[acp] ⇌ NADP(+) + an (3R)-3-hydroxymyristoyl-[acp] in the intracellular. MNXR23878_i (EC 1.1.1.100), no gene assigned.
- H2O + a trans tetradec-2-enoyl-[acp] ⇌ an (3R)-3-hydroxymyristoyl-[acp] in the intracellular. MNXR23879_i (EC 4.2.1.59), encoded by MetaCyc_GI3A_1563_MONOMER or MetaCyc_GI3A_317_MONOMER.
- H(+) + UDP-2,3-bis(3-hydroxytetradecanoyl)-D-glucosamine(2-) + holo-[acyl-carrier protein] ⇌ UDP-3-O-[(3R)-3-hydroxytetradecanoyl]-D-glucosamine(1-) + an (3R)-3-hydroxymyristoyl-[acp] in the intracellular. MNXR38093_i (EC 2.3.1.191), encoded by MetaCyc_GI3A_1564_MONOMER.
- H(+) + NADPH + a trans hex-2-enoyl-[acp] ⇌ NADP(+) + a hexanoyl-[acp] in the intracellular. MNXR23866_i (EC 1.3.1.39), no gene assigned.
- H(+) + NADH(2-) + a trans hex-2-enoyl-[acp] ⇌ a hexanoyl-[acp] + NAD(+) in the intracellular. MNXR23949_i (EC 1.3.1.9), no gene assigned.
- H(+) + a hexanoyl-[acp] + malonyl-CoA ⇌ CoA + CO(2) + a 3-oxo-octanoyl-[acp] in the intracellular. MNXR63793_i (EC 2.3.1.41), encoded by MetaCyc_GI3A_317_MONOMER or MetaCyc_GI3A_1944_MONOMER or MetaCyc_GI3A_2022_MONOMER.
- H(+) + NADPH + a 3-oxo-octanoyl-[acp] ⇌ a (R)-3-hydroxyoctanoyl-[acp] + NADP(+) in the intracellular. MNXR23868_i (EC 1.1.1.100), no gene assigned.
- H2O + a trans oct-2-enoyl-[acp] ⇌ a (R)-3-hydroxyoctanoyl-[acp] in the intracellular. MNXR20007_i (EC 4.2.1.59), no gene assigned.
- 1-pyrroline-3-hydroxy-5-carboxylate + NADP(+) + 2 H2O ⇌ NADPH + H(+) + 4-hydroxy-L-glutamate: C5H8NO5 in the intracellular. RXN-14050, encoded by MetaCyc_GI3A_1281_MONOMER.
- H(+) + NADPH + a trans oct-2-enoyl-[acp] ⇌ NADP(+) + an octanoyl-[acp] in the intracellular. MNXR23869_i (EC 1.3.1.39), no gene assigned.
- H(+) + NADPH + a trans-Δ2-decenoyl-[acp] ⇌ NADP(+) + a decanoyl-[acp] in the intracellular. MNXR23872_i (EC 1.3.1.39), no gene assigned.
- H(+) + NADPH + 3-oxo-docosapentaenoyl-CoA ⇌ NADP(+) + 3-hydroxy-docosapentaenoyl-CoA in the intracellular. MNXR62989_i (EC 1.1.1.100), encoded by MetaCyc_GI3A_538_MONOMER or MetaCyc_GI3A_1341_MONOMER or MetaCyc_GI3A_1915_MONOMER.
- H(+) + oxalatosuccinate(3-) + NADPH ⇌ D-threo-isocitrate(3-) + NADP(+) in the intracellular. MNXR5632_i (EC 1.1.1.-, 1.1.1.42), encoded by MetaCyc_GI3A_296_MONOMER.
- H2O + cis-aconitate(3-) ⇌ D-threo-isocitrate(3-) in the intracellular. MNXR444_i (EC 4.2.1.3), encoded by MetaCyc_GI3A_778_MONOMER or MetaCyc_GI3A_1143_MONOMER or MetaCyc_GI3A_2114_MONOMER.
- citrate ⇌ D-threo-isocitrate(3-) in the intracellular. RXN-14047, encoded by MetaCyc_GI3A_778_MONOMER or MetaCyc_GI3A_1143_MONOMER or MetaCyc_GI3A_2114_MONOMER.
- H(+) + NADPH + an acetoacetyl-[acp] ⇌ NADP(+) + a (R)-3-hydroxybutanoyl-[acp] in the intracellular. MNXR23861_i (EC 1.1.1.100), encoded by MetaCyc_GI3A_317_MONOMER or MetaCyc_GI3A_538_MONOMER or MetaCyc_GI3A_1341_MONOMER or MetaCyc_GI3A_1915_MONOMER.
- H2O + a crotonyl-[acp] ⇌ a (R)-3-hydroxybutanoyl-[acp] in the intracellular. MNXR20006_i (EC 4.2.1.59), encoded by MetaCyc_GI3A_317_MONOMER.
- H(+) + NADPH + 3-oxo-eicosatrienoyl-CoA ⇌ NADP(+) + 3-hydroxy-eicosatrienoyl-CoA in the intracellular. MNXR62733_i (EC 1.1.1.100), encoded by MetaCyc_GI3A_538_MONOMER or MetaCyc_GI3A_1341_MONOMER or MetaCyc_GI3A_1915_MONOMER.
- H(+) + a cis-delta17-3-oxo-C36:1-[acp] + NADPH ⇌ a cis-delta17-3-hydroxyC36:1-[acp] + NADP(+) in the intracellular. MNXR64086_i (EC 1.1.1.100), encoded by MetaCyc_GI3A_538_MONOMER or MetaCyc_GI3A_1341_MONOMER or MetaCyc_GI3A_1915_MONOMER.
- H(+) + NADPH + a 3-oxo-hexanoyl-[acp] ⇌ an (R)-3-hydroxyhexanoyl-[acp] + NADP(+) in the intracellular. MNXR23864_i (EC 1.1.1.100), encoded by MetaCyc_GI3A_317_MONOMER or MetaCyc_GI3A_538_MONOMER or MetaCyc_GI3A_1341_MONOMER or MetaCyc_GI3A_1915_MONOMER.
- H2O + a trans hex-2-enoyl-[acp] ⇌ an (R)-3-hydroxyhexanoyl-[acp] in the intracellular. MNXR23865_i (EC 4.2.1.59), no gene assigned.
- H(+) + a 3-oxo-cis-Δ9-hexadecenoyl-[acp] + NADPH ⇌ a 3R-hydroxy cis Δ9-hexadecenoyl-[acp] + NADP(+) in the intracellular. MNXR20969_i (EC 1.1.1.100), encoded by MetaCyc_GI3A_538_MONOMER or MetaCyc_GI3A_1341_MONOMER or MetaCyc_GI3A_1915_MONOMER.
- a 3R-hydroxy cis Δ9-hexadecenoyl-[acp] ⇌ a trans-Δ3-cis-Δ9-hexadecenoyl-[acp] + H2O in the intracellular. MNXR20970_i (EC 4.2.1.59), no gene assigned.
- H(+) + NADPH + a 3-oxo-docosapentaenoyl [acp] ⇌ NADP(+) + 3R-hydroxy-docosapentaenoyl [acp] in the intracellular. MNXR62742_i (EC 1.1.1.100), encoded by MetaCyc_GI3A_317_MONOMER or MetaCyc_GI3A_538_MONOMER or MetaCyc_GI3A_1341_MONOMER or MetaCyc_GI3A_1915_MONOMER.
- H(+) + a cis,cis-delta7,25-3-oxo-C44:2-[acp] + NADPH ⇌ a cis,cis-delta7,25-3-hydroxyC44:2-[acp] + NADP(+) in the intracellular. MNXR64056_i (EC 1.1.1.100), encoded by MetaCyc_GI3A_538_MONOMER or MetaCyc_GI3A_1341_MONOMER or MetaCyc_GI3A_1915_MONOMER.
- H(+) + a cis-delta5-3-oxo-C24:1-[acp] + NADPH ⇌ a cis-delta5-3-hydroxyC24:1-[acp] + NADP(+) in the intracellular. MNXR64080_i (EC 1.1.1.100), encoded by MetaCyc_GI3A_538_MONOMER or MetaCyc_GI3A_1341_MONOMER or MetaCyc_GI3A_1915_MONOMER.
- H(+) + a cis,cis-delta15,33-3-oxo-C52:2-[acp] + NADPH ⇌ a cis,cis-delta15,33-3-hydroxy C52:2-[acp] + NADP(+) in the intracellular. MNXR64017_i (EC 1.1.1.100), encoded by MetaCyc_GI3A_538_MONOMER or MetaCyc_GI3A_1341_MONOMER or MetaCyc_GI3A_1915_MONOMER.
- H(+) + a cis,cis-delta5,23-3-oxo-C42:2-[acp] + NADPH ⇌ a cis,cis-delta5,23-3-hydroxyC42:2-[acp] + NADP(+) in the intracellular. MNXR64024_i (EC 1.1.1.100), encoded by MetaCyc_GI3A_538_MONOMER or MetaCyc_GI3A_1341_MONOMER or MetaCyc_GI3A_1915_MONOMER.
- NADPH + a 3-oxo-behenoyl-[acp] ⇌ NADP(+) + a (R)-3-hydroxybehenoyl-[acp] in the intracellular. MNXR24442_i (EC 1.1.1.100), encoded by MetaCyc_GI3A_538_MONOMER or MetaCyc_GI3A_1341_MONOMER or MetaCyc_GI3A_1915_MONOMER.
- H2O + a trans-docos-2-enoyl-[acp] ⇌ a (R)-3-hydroxybehenoyl-[acp] in the intracellular. MNXR24505_i (EC 4.2.1.-), no gene assigned.
- H(+) + NADPH + a 3-oxoacyl-[acp] ⇌ NADP(+) + a (3R)-3-hydroxyacyl-[acyl-carrier protein] in the intracellular. MNXR19616_i (EC 1.1.1.100), encoded by MetaCyc_GI3A_317_MONOMER or MetaCyc_GI3A_538_MONOMER or MetaCyc_GI3A_1341_MONOMER or MetaCyc_GI3A_1915_MONOMER.
- H2O + a trans-2-enoyl-[acyl-carrier protein] ⇌ a (3R)-3-hydroxyacyl-[acyl-carrier protein] in the intracellular. MNXR19611_i (EC 4.2.1.59), encoded by MetaCyc_GI3A_317_MONOMER.
- H(+) + a 3-oxo-pimelyl-[acp] methyl ester + NADPH ⇌ a 3R-hydroxypimelyl-[acp] methyl ester + NADP(+) in the intracellular. MNXR21510_i (EC 1.1.1.100), no gene assigned.
- a 3R-hydroxypimelyl-[acp] methyl ester ⇌ an enoylpimelyl-[acp] methyl ester + H2O in the intracellular. MNXR21511_i (EC 4.2.1.59), no gene assigned.
- H(+) + a cis,cis-delta7,19-3-oxo-C38:2-[acp] + NADPH ⇌ a cis,cis-delta7,19-3-hydroxyC38:2-[acp] + NADP(+) in the intracellular. MNXR64040_i (EC 1.1.1.100), encoded by MetaCyc_GI3A_538_MONOMER or MetaCyc_GI3A_1341_MONOMER or MetaCyc_GI3A_1915_MONOMER.
- H(+) + a cis,cis-delta21,39-3-oxo-C58:2-[acp] + NADPH ⇌ a cis,cis-delta21,39-3-hydroxyC58:2-[acp] + NADP(+) in the intracellular. MNXR64074_i (EC 1.1.1.100), encoded by MetaCyc_GI3A_538_MONOMER or MetaCyc_GI3A_1341_MONOMER or MetaCyc_GI3A_1915_MONOMER.
- H(+) + a cis,cis-delta11,29-3-oxo-C48:2-[acp] + NADPH ⇌ a cis,cis-delta11,29-3-hydroxy C48:2-[acp] + NADP(+) in the intracellular. MNXR64085_i (EC 1.1.1.100), encoded by MetaCyc_GI3A_538_MONOMER or MetaCyc_GI3A_1341_MONOMER or MetaCyc_GI3A_1915_MONOMER.
- H(+) + a cis,cis-delta19,31-3-oxo-C50:2-[acp] + NADPH ⇌ a cis,cis-delta19,31-3-hydroxyC50:2-[acp] + NADP(+) in the intracellular. MNXR64091_i (EC 1.1.1.100), encoded by MetaCyc_GI3A_538_MONOMER or MetaCyc_GI3A_1341_MONOMER or MetaCyc_GI3A_1915_MONOMER.
- H(+) + a 3-oxo-cis-Δ7-tetradecenoyl-[acp] + NADPH ⇌ a 3R-hydroxy cis Δ7-tetradecenoyl-[acp] + NADP(+) in the intracellular. MNXR20965_i (EC 1.1.1.100), encoded by MetaCyc_GI3A_538_MONOMER or MetaCyc_GI3A_1341_MONOMER or MetaCyc_GI3A_1915_MONOMER.
- a 3R-hydroxy cis Δ7-tetradecenoyl-[acp] ⇌ a trans-Δ3-cis-Δ7-tetradecenoyl-[acp] + H2O in the intracellular. MNXR20966_i (EC 4.2.1.59), no gene assigned.
- H(+) + a 3-oxo-cis-vaccenoyl-[acp] + NADPH ⇌ a (R)-3-hydroxy-cis-vaccenoyl-[acp] + NADP(+) in the intracellular. MNXR23892_i (EC 1.1.1.100), no gene assigned.
- a (R)-3-hydroxy-cis-vaccenoyl-[acp] ⇌ a cis-vaccen-2-enoyl-[acp] + H2O in the intracellular. MNXR23893_i (EC 4.2.1.59), no gene assigned.
- H(+) + a cis,cis-delta13,25-3-oxo-C44:2-[acp] + NADPH ⇌ a cis,cis-delta13,25-3-hydroxyC44:2-[acp] + NADP(+) in the intracellular. MNXR64031_i (EC 1.1.1.100), encoded by MetaCyc_GI3A_538_MONOMER or MetaCyc_GI3A_1341_MONOMER or MetaCyc_GI3A_1915_MONOMER.
- H(+) + a cis-delta19-3-oxo-C38:1-[acp] + NADPH ⇌ a cis-delta19-3-hydroxyC38:1-[acp] + NADP(+) in the intracellular. MNXR64012_i (EC 1.1.1.100), no gene assigned.
- H(+) + NADPH + a 3-oxo-palmitoyl-[acp] ⇌ an (R)-3-hydroxypalmitoyl-[acp] + NADP(+) in the intracellular. MNXR23882_i (EC 1.1.1.100), no gene assigned.
- H2O + a trans hexadecenoyl-[acp] ⇌ an (R)-3-hydroxypalmitoyl-[acp] in the intracellular. MNXR20008_i (EC 4.2.1.59), no gene assigned.
- H(+) + a cis-delta11-3-oxo-C30:1-[acp] + NADPH ⇌ a cis-delta11-3-hydroxyC30:1-[acp] + NADP(+) in the intracellular. MNXR64021_i (EC 1.1.1.100), no gene assigned.
- H(+) + a cis,cis-delta17,29-3-oxo-C48:2-[acp] + NADPH ⇌ a cis,cis-delta17,29-3-hydroxyC48:2-[acp] + NADP(+) in the intracellular. MNXR64079_i (EC 1.1.1.100), encoded by MetaCyc_GI3A_538_MONOMER or MetaCyc_GI3A_1341_MONOMER or MetaCyc_GI3A_1915_MONOMER.
- H(+) + a 3-oxo-glutaryl-[acp] methyl ester + NADPH ⇌ a 3R-hydroxyglutaryl-[acp] methyl ester + NADP(+) in the intracellular. MNXR21506_i (EC 1.1.1.100), no gene assigned.
- a 3R-hydroxyglutaryl-[acp] methyl ester ⇌ an enoylglutaryl-[acp] methyl ester + H2O in the intracellular. MNXR21507_i (EC 4.2.1.59), no gene assigned.
- H(+) + a 3-oxo-petroslinoyl-[acp] + NADPH ⇌ a (R)-3-hydroxypetroselinoyl-[acp] + NADP(+) in the intracellular. MNXR23888_i (EC 1.1.1.100), no gene assigned.
- a petrosel-2-enoyl-[acp] + H2O ⇌ a (R)-3-hydroxypetroselinoyl-[acp] in the intracellular. MNXR23889_i (EC 4.2.1.-), no gene assigned.
- H(+) + a cis-delta13-3-oxo-C32:1-[acp] + NADPH ⇌ a cis-delta13-3-hydroxyC32:1-[acp] + NADP(+) in the intracellular. MNXR64039_i (EC 1.1.1.100), no gene assigned.
- H(+) + a cis-delta15-3-oxo-C34:1-[acp] + NADPH ⇌ a cis-delta15-3-hydroxyC34:1-[acp] + NADP(+) in the intracellular. MNXR64051_i (EC 1.1.1.100), no gene assigned.
- H(+) + a trans-Δ3-cis-Δ5-dodecenoyl-[acp] + NADPH ⇌ a cis-Δ5-dodecenoyl-[acp] + NADP(+) in the intracellular. MNXR24132_i (EC 1.3.1.10), no gene assigned.
- a 3-oxo-cis-Δ7-tetradecenoyl-[acp] + CO(2) + holo-[acyl-carrier protein] ⇌ a cis-Δ5-dodecenoyl-[acp] + a malonyl-[acp] in the intracellular. MNXR37315_i (EC 2.3.1.41), encoded by MetaCyc_GI3A_1944_MONOMER or MetaCyc_GI3A_2022_MONOMER.
- a cis-delta15-C34:1-[acp] + a malonyl-[acp] ⇌ a cis-delta17-3-oxo-C36:1-[acp] + CO(2) + holo-[acyl-carrier protein] in the intracellular. MNXR64084_i (EC 2.3.1.41), encoded by MetaCyc_GI3A_1944_MONOMER or MetaCyc_GI3A_2022_MONOMER.
- a cis-delta17-C36:1-[acp] + a malonyl-[acp] ⇌ a cis-delta19-3-oxo-C38:1-[acp] + CO(2) + holo-[acyl-carrier protein] in the intracellular. MNXR64009_i (EC 2.3.1.41), encoded by MetaCyc_GI3A_1944_MONOMER or MetaCyc_GI3A_2022_MONOMER.
- a cis-delta11-3-oxo-C30:1-[acp] + CO(2) + holo-[acyl-carrier protein] ⇌ a cis-delta9-C28:1-[acp] + a malonyl-[acp] in the intracellular. MNXR64020_i (EC 2.3.1.41), encoded by MetaCyc_GI3A_1944_MONOMER or MetaCyc_GI3A_2022_MONOMER.
- a cis-delta5-C24:1-[acp] + a malonyl-[acp] ⇌ a cis-delta7-3-oxo-C26:1-[acp] + CO(2) + holo-[acyl-carrier protein] in the intracellular. MNXR64045_i (EC 2.3.1.41), encoded by MetaCyc_GI3A_1944_MONOMER or MetaCyc_GI3A_2022_MONOMER.
- H(+) + a cis-delta7-3-oxo-C26:1-[acp] + NADPH ⇌ a cis-delta7-3-hydroxyC26:1-[acp] + NADP(+) in the intracellular. MNXR64052_i (EC 1.1.1.100), no gene assigned.
- H(+) + a cis,cis-delta19,37-3-oxo-C56:2-[acp] + NADPH ⇌ a cis,cis-delta19,37-3-hydroxy-C56:2-[acp] + NADP(+) in the intracellular. MNXR64059_i (EC 1.1.1.100), encoded by MetaCyc_GI3A_538_MONOMER or MetaCyc_GI3A_1341_MONOMER or MetaCyc_GI3A_1915_MONOMER.
- H(+) + a cis,cis-delta15,27-3-oxo-C46:2-[acp] + NADPH ⇌ a cis,cis-delta15,27-3-hydroxyC46:2-[acp] + NADP(+) in the intracellular. MNXR64065_i (EC 1.1.1.100), encoded by MetaCyc_GI3A_538_MONOMER or MetaCyc_GI3A_1341_MONOMER or MetaCyc_GI3A_1915_MONOMER.
- H(+) + a cis,cis-delta9,27-3-oxo-C46:2-[acp] + NADPH ⇌ a cis,cis-delta9,27-3-hydroxyC46:2-[acp] + NADP(+) in the intracellular. MNXR64073_i (EC 1.1.1.100), encoded by MetaCyc_GI3A_538_MONOMER or MetaCyc_GI3A_1341_MONOMER or MetaCyc_GI3A_1915_MONOMER.
- H(+) + a cis,cis-delta13,31-3-oxo-C50:2-[acp] + NADPH ⇌ a cis,cis-delta13,31-3-hydroxy C50:2-[acp] + NADP(+) in the intracellular. MNXR64011_i (EC 1.1.1.100), encoded by MetaCyc_GI3A_538_MONOMER or MetaCyc_GI3A_1341_MONOMER or MetaCyc_GI3A_1915_MONOMER.
- H(+) + a cis,cis-delta9,21-3-oxo-C40:2-[acp] + NADPH ⇌ a cis,cis-delta9,21-3-hydroxyC40:2-[acp] + NADP(+) in the intracellular. MNXR64037_i (EC 1.1.1.100), encoded by MetaCyc_GI3A_538_MONOMER or MetaCyc_GI3A_1341_MONOMER or MetaCyc_GI3A_1915_MONOMER.
- H(+) + a cis,cis-delta17,35-3-oxo-C54:2-[acp] + NADPH ⇌ a cis,cis-delta17,35-3-hydroxyC54:2-[acp] + NADP(+) in the intracellular. MNXR64025_i (EC 1.1.1.100), encoded by MetaCyc_GI3A_538_MONOMER or MetaCyc_GI3A_1341_MONOMER or MetaCyc_GI3A_1915_MONOMER.
- H(+) + a cis,cis-delta5,17-3-oxo-C36:2-[acp] + NADPH ⇌ a cis,cis-delta5,17-3-hydroxyC36:2[acp] + NADP(+) in the intracellular. MNXR64058_i (EC 1.1.1.100), encoded by MetaCyc_GI3A_538_MONOMER or MetaCyc_GI3A_1341_MONOMER or MetaCyc_GI3A_1915_MONOMER.
- H(+) + a cis,cis-delta11,23-3-oxo-C42:2-[acp] + NADPH ⇌ a cis,cis-delta11,23-3-hydroxyC42:2-[acp] + NADP(+) in the intracellular. MNXR64075_i (EC 1.1.1.100), encoded by MetaCyc_GI3A_538_MONOMER or MetaCyc_GI3A_1341_MONOMER or MetaCyc_GI3A_1915_MONOMER.
- H(+) + NADPH + acetoacetyl-CoA ⇌ (R)-3-hydroxybutanoyl-CoA(4-) + NADP(+) in the intracellular. MNXR63284_i (EC 1.1.1.36), encoded by MetaCyc_GI3A_538_MONOMER.
- H(+) + NADPH + a trans-2,trans-4-dienoyl-CoA ⇌ a trans-2-enoyl-CoA + NADP(+) in the intracellular. MNXR22990_i (EC 1.3.1.34), encoded by MetaCyc_GI3A_187_MONOMER.
- a cis-3-enoyl-CoA ⇌ a trans-2-enoyl-CoA in the intracellular. MNXR20332_i (EC 5.3.3.8), encoded by MetaCyc_GI3A_1979_MONOMER.
- H2O + a trans-2-enoyl-CoA ⇌ a (3S)-3-hydroxyacyl-CoA in the intracellular. MNXR20333_i (EC 4.2.1.17, 4.2.1.74), encoded by MetaCyc_GI3A_359_MONOMER or MetaCyc_GI3A_780_MONOMER or MetaCyc_GI3A_931_MONOMER or MetaCyc_GI3A_932_MONOMER or MetaCyc_GI3A_1203_MONOMER.
- a (3R)-3-hydroxyacyl-CoA ⇌ a (3S)-3-hydroxyacyl-CoA in the intracellular. MNXR20609_i (EC 5.1.2.3), encoded by MetaCyc_GI3A_1979_MONOMER.
- H(+) + NADH(2-) + 3-oxo-fatty acyl-CoA(4-) ⇌ a (3S)-3-hydroxyacyl-CoA + NAD(+) in the intracellular. MNXR61444_i (EC 1.1.1.211, 1.1.1.35), encoded by MetaCyc_GI3A_849_MONOMER or MetaCyc_GI3A_1202_MONOMER or MetaCyc_GI3A_1432_MONOMER or MetaCyc_GI3A_1979_MONOMER.
- H(+) + NADH(2-) + a trans-2-enoyl-[acyl-carrier protein] ⇌ NAD(+) + acyl-[acyl-carrier protein] in the intracellular. acyl-[acyl-carrier-protein]:NAD+ oxidoreductase (EC 1.3.1.9), encoded by MetaCyc_GI3A_1076_MONOMER. KEGG R01403.
- CO(2) + a 3-oxoacyl-[acp] + holo-[acyl-carrier protein] ⇌ a malonyl-[acp] + acyl-[acyl-carrier protein] in the intracellular. MNXR61508_i (EC 2.3.1.41), encoded by MetaCyc_GI3A_1944_MONOMER or MetaCyc_GI3A_2022_MONOMER.
- a cis-delta11-C30:1-[acp] + a malonyl-[acp] ⇌ a cis-delta13-3-oxo-C32:1-[acp] + CO(2) + holo-[acyl-carrier protein] in the intracellular. MNXR64034_i (EC 2.3.1.41), encoded by MetaCyc_GI3A_1944_MONOMER or MetaCyc_GI3A_2022_MONOMER.
- a cis-delta13-C32:1-[acp] + a malonyl-[acp] ⇌ a cis-delta15-3-oxo-C34:1-[acp] + CO(2) + holo-[acyl-carrier protein] in the intracellular. MNXR64047_i (EC 2.3.1.41), encoded by MetaCyc_GI3A_1944_MONOMER or MetaCyc_GI3A_2022_MONOMER.
- a cis-docos-3-enoyl-[acp] + a malonyl-[acp] ⇌ a cis-delta5-3-oxo-C24:1-[acp] + CO(2) + holo-[acyl-carrier protein] in the intracellular. MNXR64038_i (EC 2.3.1.41), encoded by MetaCyc_GI3A_1944_MONOMER or MetaCyc_GI3A_2022_MONOMER.
- CO(2) + an acetoacetyl-[acp] + holo-[acyl-carrier protein] ⇌ acetyl-[acyl-carrier protein] + a malonyl-[acp] in the intracellular. MNXR47463_i (EC 2.3.1.41), encoded by MetaCyc_GI3A_1083_MONOMER or MetaCyc_GI3A_317_MONOMER.
- a 3-oxo-glutaryl-[acp] methyl ester + CoA + CO(2) ⇌ a malonyl-[acp] + malonyl-CoA methyl ester in the intracellular. MNXR62388_i (EC 2.3.1.180), no gene assigned.
- S-adenosyl-L-homocysteine + malonyl-CoA methyl ester ⇌ S-adenosyl-L-methionine + malonyl-CoA in the intracellular. MNXR62389_i (EC 2.1.1.197), no gene assigned.
- H(+) + ADP + phosphate + malonyl-CoA ⇌ acetyl-CoA(4-) + ATP + bicarbonate in the intracellular. MNXR61852_i (EC 6.4.1.2), encoded by MetaCyc_GI3A_165_MONOMER or MetaCyc_GI3A_450_MONOMER.
- oxaloacetate + phosphate ⇌ bicarbonate + phosphoenolpyruvate in the intracellular. MNXR6776_i (EC 4.1.1.31), encoded by MetaCyc_GI3A_1170_MONOMER.
- H(+) + NADH(2-) + bicarbonate + propanoyl-CoA ⇌ CoA + H2O + 2-methyl-3-oxopropanoate + NAD(+) in the intracellular. MNXR61460_i (EC 1.2.1.27), encoded by MetaCyc_GI3A_929_MONOMER.
- H(+) + NADH(2-) + 2-methylacetoacetyl-CoA(4-) ⇌ 2-methyl-3-hydroxybutyryl-CoA + NAD(+) in the intracellular. MNXR61443_i (EC 1.1.1.178), encoded by MetaCyc_GI3A_849_MONOMER.
- H2O + 2-methylbut-2-enoyl-CoA ⇌ 2-methyl-3-hydroxybutyryl-CoA in the intracellular. MNXR64201_i (EC 4.2.1.17), encoded by MetaCyc_GI3A_359_MONOMER or MetaCyc_GI3A_780_MONOMER or MetaCyc_GI3A_931_MONOMER or MetaCyc_GI3A_932_MONOMER or MetaCyc_GI3A_1203_MONOMER.
- H(+) + NADH(2-) + D-ribulose ⇌ D-ribitol + NAD(+) in the intracellular. MNXR6913_i (EC 1.1.1.56), encoded by MetaCyc_GI3A_2018_MONOMER.
- H(+) + NADH(2-) + 2-methylbutanal ⇌ 2-methylbutan-1-ol + NAD(+) in the intracellular. MNXR22908_i (EC 1.1.1.1), encoded by MetaCyc_GI3A_11_MONOMER or MetaCyc_GI3A_1714_MONOMER or MetaCyc_GI3A_2058_MONOMER.
- H(+) + NADH(2-) + isobutyraldehyde ⇌ isobutanol + NAD(+) in the intracellular. MNXR22890_i (EC 1.1.1.1), encoded by MetaCyc_GI3A_11_MONOMER or MetaCyc_GI3A_1714_MONOMER or MetaCyc_GI3A_2058_MONOMER.
- 5,6,7,8-tetrahydrobiopterin + NAD(+) ⇌ H(+) + NADH(2-) + 7,8-dihydrobiopterin in the intracellular. MNXR37719_i (EC 1.5.1.-), no gene assigned.
- 4a-hydroxytetrahydrobiopterin ⇌ H2O + 7,8-dihydrobiopterin in the intracellular. MNXR37718_i (EC 4.2.1.96), encoded by MetaCyc_GI3A_133_MONOMER.
- H(+) + NADH(2-) + 3-indoleglycolaldehyde ⇌ NAD(+) + indole-3-glycol in the intracellular. MNXR22689_i (EC 1.1.1.1), encoded by MetaCyc_GI3A_11_MONOMER or MetaCyc_GI3A_1714_MONOMER or MetaCyc_GI3A_2058_MONOMER.
- H(+) + NADH(2-) + (5-hydroxyindol-3-yl)acetaldehyde ⇌ NAD(+) + 5-hydroxytryptophol in the intracellular. MNXR21032_i (EC 1.1.1.1), encoded by MetaCyc_GI3A_11_MONOMER or MetaCyc_GI3A_1714_MONOMER or MetaCyc_GI3A_2058_MONOMER.
- phytol + NAD(+) ⇌ phytenal: C20H38O + NADH(2-) + H(+) in the intracellular. RXN66-478, encoded by MetaCyc_GI3A_11_MONOMER or MetaCyc_GI3A_1714_MONOMER or MetaCyc_GI3A_2058_MONOMER.
- H2O + NAD(+) + a primary alcohol ⇌ H(+) + NADH(2-) + alkyl hydroperoxide in the intracellular. MNXR62107_i (EC 1.8.1.-), encoded by MetaCyc_GI3A_1839_MONOMER or MetaCyc_GI3A_1841_MONOMER.
- [protein]-disulfide + H2O + a primary alcohol ⇌ alkyl hydroperoxide + 2 peptidyl-cysteine in the intracellular. MNXR61450_i (EC 1.11.1.15), encoded by MetaCyc_GI3A_796_MONOMER or MetaCyc_GI3A_720_MONOMER.
- thioredoxin + alkyl hydroperoxide ⇌ thioredoxin disulfide + H2O + a primary alcohol in the intracellular. MNXR63926_i (EC 1.11.1.15), encoded by MetaCyc_GI3A_796_MONOMER or MetaCyc_GI3A_720_MONOMER.
- H2O + glycerol 1-phosphodiester ⇌ H(+) + sn-glycerol 3-phosphate(2-) + a primary alcohol in the intracellular. Glycerophosphodiester glycerophosphohydrolase (EC 3.1.4.46), encoded by MetaCyc_GI3A_1396_MONOMER. KEGG R00857.
- a primary alcohol + phosphate ⇌ phosphate monoester (0) + H2O in the intracellular. phosphate-monoester phosphohydrolase (EC 3.1.3.1, 3.1.3.2), encoded by MetaCyc_GI3A_197_MONOMER. KEGG R00626.
- sn-glycerol 1-phosphate(2-) + a diacylglycerol prolipoprotein ⇌ a prolipoprotein + sn-glycerol 3-phosphate(2-) in the intracellular. MNXR63856_i, encoded by MetaCyc_GI3A_2060_MONOMER.
- a prolipoprotein + H2O ⇌ a cleaved lipoprotein signal peptide + lipoprotein in the intracellular. MNXR61799_i (EC 3.4.23.36), encoded by MetaCyc_GI3A_374_MONOMER.
- a peptide ⇌ a cleaved lipoprotein signal peptide + H2O in the intracellular. MNXR63863_i (EC 3.4.21.-), encoded by MetaCyc_GI3A_813_MONOMER.
- hexadecanedioyl-CoA: C37H60N7O19P3S + sn-glycerol 3-phosphate(2-) ⇌ CoA + 1-C16:0-DCA-2-LPA: C19H35O9P in the intracellular. RXN-13805, encoded by MetaCyc_GI3A_136_MONOMER.
- sn-glycerol 3-phosphate(2-) + acyl-[acyl-carrier protein] ⇌ 1-acyl-sn-glycerol 3-phosphate + holo-[acyl-carrier protein] in the intracellular. acyl-ACP:sn-glycerol-3-phosphate 1-O-acyltransferase (EC 2.3.1.15), encoded by MetaCyc_GI3A_136_MONOMER. KEGG R09380.
- a 1,2-diacylglycerol-3-phosphate + holo-[acyl-carrier protein] ⇌ 1-acyl-sn-glycerol 3-phosphate + acyl-[acyl-carrier protein] in the intracellular. acyl-ACP:1-acyl-sn-glycerol-3-phosphate 2-O-acyltransferase (EC 2.3.1.51), no gene assigned. KEGG R09381.